De Novo Triacylglycerol Biosynthesis TG(15:0/20:1(11Z)/22:4(7Z,10Z,13Z,16Z)) (SMP0073745, PW074761)

Organism: Bos taurus
Category: Metabolic

Reactions and transport
1. NADH + Dihydroxyacetone phosphate + Hydrogen Ion => NAD + Glycerol 3-phosphate; enzyme: Glycerol-3-phosphate dehydrogenase [NAD(+)], cytoplasmic (GPD1)
2. Pentadecanoyl-CoA + Glycerol 3-phosphate => Coenzyme A + LPA(15:0/0:0); enzyme: Dihydroxyacetone phosphate acyltransferase (GNPAT)
3. Transport: LPA(15:0/0:0) [Mitochondrial Outer Membrane] => LPA(15:0/0:0) [Endoplasmic Reticulum Membrane]
4. Gondoyl-CoA + LPA(15:0/0:0) => Coenzyme A + PA(15:0/20:1(11Z)); enzyme: 1-acyl-sn-glycerol-3-phosphate acyltransferase alpha (AGPAT1)
5. Water + PA(15:0/20:1(11Z)) => DG(15:0/20:1(11Z)/0:0) + Phosphate; enzyme: Lipin 1 (LPIN1)
6. DG(15:0/20:1(11Z)/0:0) + Adrenoyl-CoA => Coenzyme A + TG(15:0/20:1(11Z)/22:4(7Z,10Z,13Z,16Z)); enzyme: Diacylglycerol O-acyltransferase 1 (DGAT1)

Linked pathways
Glycolysis via Dihydroxyacetone phosphate

Proteins
Glycerol-3-phosphate dehydrogenase [NAD(+)], cytoplasmic (GPD1, Q5EA88); Dihydroxyacetone phosphate acyltransferase (GNPAT, A4IF87); Lipin 1 (LPIN1, E1BPE8); Diacylglycerol O-acyltransferase 1 (DGAT1, Q8MK44); 1-acyl-sn-glycerol-3-phosphate acyltransferase alpha (AGPAT1, Q95JH2)

Metabolites
Adrenoyl-CoA; Coenzyme A; DG(15:0/20:1(11Z)/0:0); Dihydroxyacetone phosphate; Glycerol 3-phosphate; Gondoyl-CoA; Hydrogen Ion; LPA(15:0/0:0); NAD; NADH; PA(15:0/20:1(11Z)); Pentadecanoyl-CoA; Phosphate; TG(15:0/20:1(11Z)/22:4(7Z,10Z,13Z,16Z)); Water

Description
A triglyceride (TG, triacylglycerol, TAG, or triacylglyceride) is an ester derived from glycerol and three fatty acids. Triglycerides are the main constituents of body fat in humans and other animals, as well as vegetable fat. They are also present in the blood to enable the bidirectional transference of adipose fat and blood glucose from the liver, and are a major component of human skin oils (Wikipedia). De novo biosynthesis of triglycerides is also known as the phosphatidic acid pathway, and it is mainly associated with the liver and adipose tissue. All membrane-localized enzymes are coloured dark green in the image. First, dihydroxyacetone phosphate (or glycerone phosphate) from glycolysis is used by the cytosolic enzyme glycerol-3-phosphate dehydrogenase [NAD(+)] to synthesize sn-glycerol 3-phosphate. Second, the mitochondrial outer membrane enzyme glycerol-3-phosphate acyltransferase esterifies an acyl-group to the sn-1 position of sn-glycerol 3-phosphate to form 1-acyl-sn-glycerol 3-phosphate (lysophosphatidic acid or LPA). The next three steps are localized to the endoplasmic reticulum membrane. The enzyme 1-acyl-sn-glycerol-3-phosphate acyltransferase converts LPA into phosphatidic acid (1,2-diacyl-sn-glycerol 3-phosphate) by esterifying an acyl-group to the sn-2 position of the glycerol backbone. Next, magnesium-dependent phosphatidate phosphatase catalyzes the conversion of phosphatidic acid into diacylglycerol. Last, the enzyme diacylglycerol O-acyltransferase synthesizes triacylglycerol from diacylglycerol and a fatty acyl-CoA.